One subsystem of 585528.6 (emmamglass/bacterialvaginosis_interactions), a genome-scale metabolic model of Gardnerella vaginalis ATCC 14018 = JCM 11026: 3 reactions and 2 genes.
The model file names no subsystems; reactions are grouped by the subsystem or pathway that their identifiers have in BiGG, VMH, KEGG or MetaCyc, so a group may be only a fragment of its pathway.
Gene identifiers with a prefix, such as gvg:HMPREF0421_20791, appear to be sequence matches in KEGG and can belong to other species.

- D-fructose-6-phosphate + Glyceraldehyde3-phosphate <-> D-Erythrose4-phosphate + D-Xylulose5-phosphate in the cytosol. Transketolase, Putative (EC 2.2.1.1), encoded by gvg:HMPREF0421_20791.
- Sedoheptulose 1,7-bisphosphate <-> Glycerone-phosphate + D-Erythrose4-phosphate in the cytosol. Sedoheptulose 1,7-bisphosphate D-glyceraldehyde-3-phosphate-lyase (EC 4.1.2.-, 4.1.2.13), no gene assigned.
- 6-O-phosphonato-beta-D-fructofuranose + Phosphate -> H2O + Acetylphosphate + D-Erythrose4-phosphate in the cytosol. D-fructose-6-phosphate D-erythrose-4-phosphate-lyase (adding phosphate, acetyl-phosphate-forming) (EC 4.1.2.22), encoded by gvg:HMPREF0421_20576.

Genes: gvg:HMPREF0421_20791, gvg:HMPREF0421_20576

Subsystem: Carbon fixation in photosynthetic organisms